504 (emmaatlls/git_repository_emma): Purine metabolism
Organism: an organism or community that the file does not name
5 reactions and 5 genes.
The model file names no subsystems; reactions are grouped by the subsystem or pathway that their identifiers have in BiGG, VMH, KEGG or MetaCyc, so a group may be only a fragment of its pathway.

reaction | equation | compartment | EC | gene rule | PMID
AGPOP: DGTP:pyruvate 2-O-phosphotransferase, cytosol | DGDP + H+ + Phosphoenolpyruvate => DGTP + Pyruvate | cytosol | 2.7.1.40 | BJFLDI_01833 or BJFLDI_05879 | -
ALLTNt2r: Allantoin transport in via proton symport | Allantoin [extracellular space] + H+ [extracellular space] => Allantoin [cytosol] + H+ [cytosol] | several | - | BJFLDI_03734 | -
GDPDPKE | ATP + GTP + 6 H+ => AMP + PppGpp | cytosol | - | BJFLDI_01810 | -
PPGPPDPE | H2O + PppGpp => GTP + 7 H+ + Diphosphate | cytosol | - | BJFLDI_01810 | -
NDPK9: Nucleoside diphosphate kinase  ATPIDP | ATP + IDP <=> ADP + ITP | cytosol | 2.7.4.6 | BJFLDI_00729 | -